One subsystem of Milne2011 - Genome-scale metabolic network of Clostridium beijerinckii (iCB925) (PhysiCelldFBA/PhysiCelldFBA), a genome-scale metabolic model of an organism or community that the file does not name: 8 reactions and 6 genes.
The model file names no subsystems; reactions are grouped by the subsystem or pathway that their identifiers have in BiGG, VMH, KEGG or MetaCyc, so a group may be only a fragment of its pathway.

reaction | equation | compartment | EC | gene rule | PMID
FTHFL | atp + for + thf <-> 10fthf + adp + pi | cytoplasm | - | Cbei_0101 | -
Methenyltetrahydrofolate cyclohydrolase | h2o + methf <-> 10fthf + h | cytoplasm | 1.5.1.15, 3.5.4.9 | Cbei_1702 or Cbei_0101 | -
Glycolaldehyde dehydrogenase | gcald + h2o + nad <-> glyclt + 2 h + nadh | cytoplasm | 1.2.1.21 | Cbei_4936 | -
2-amino-4-hydroxy-6-hydroxymethyldihydropteridine diphosphokinase | 2ahhmp + atp -> 2ahhmd + amp + h | cytoplasm | - | Cbei_0207 | -
Dihydropteroate synthase | 2ahhmd + 4abz -> dhpt + ppi | cytoplasm | 2.5.1.15 | Cbei_0206 | -
Methylenetetrahydrofolate dehydrogenase (NADP) | methf + nadph -> mlthf + nadp | cytoplasm | 1.5.1.5 | Cbei_1702 | -
5,10-methylenetetrahydrofolate reductase (NADH) | 2 h + mlthf + nadh -> 5mthf + nad | cytoplasm | 1.5.1.20 | Cbei_1828 | -
5 10 methylenetetrahydrofolatereductase  NADPH | 2 h + mlthf + nadph -> 5mthf + nadp | cytoplasm | 1.5.1.20 | Cbei_1828 | -

Subsystem: Folate Metabolism